L_gasseri (behzadk/ParaGEM): Nucleotide Salvage Pathway
Organism: an organism or community that the file does not name
66 reactions and 30 genes.
The model file names no subsystems; reactions are grouped by the subsystem or pathway that their identifiers have in BiGG, VMH, KEGG or MetaCyc, so a group may be only a fragment of its pathway.

- 2',3'-Cyclic UMP + H2O → 3'-UMP + H+ in the periplasm. 2',3'-cyclic-nucleotide phosphodiesterase (UMP) (periplasm) (EC 3.1.4.16), encoded by ABJ60267_1.
- 3'-UMP + H2O → Phosphate + Uridine in the periplasm. 3'-nucleotidase (UMP) (periplasm) (EC 3.1.3.6), encoded by ABJ60267_1.
- 2',3'-Cyclic CMP + H2O → 3'-cmp + H+ in the periplasm. 2',3'-cyclic-nucleotide phosphodiesterase (CMP) (periplasm) (EC 3.1.4.16), encoded by ABJ60267_1.
- 3'-cmp + H2O → Cytidine + Phosphate in the periplasm. 3'-nucleotidase (CMP) (periplasm) (EC 3.1.3.6), encoded by ABJ60267_1.
- 2',3'-Cyclic AMP + H2O → 3'-AMP + H+ in the periplasm. 2',3'-cyclic-nucleotide phosphodiesterase (AMP) (periplasm) (EC 3.1.4.16), encoded by ABJ60267_1.
- 3'-AMP + H2O → Adenosine + Phosphate in the periplasm. 3'-nucleotidase (AMP) (periplasm) (EC 3.1.3.6), encoded by ABJ60267_1.
- AMP + ATP ⇌ 2 ADP in the cytosol. Adenylate kinase (EC 2.7.4.3), encoded by ABJ59717_1.
- Adenine + 5-Phospho-alpha-D-ribose 1-diphosphate → AMP + Diphosphate in the cytosol. Adenine phosphoribosyltransferase (EC 2.4.2.8), encoded by ABJ59619_1 or ABJ60218_1.
- ATP + H+ + H2O → ITP + Ammonium in the cytosol. ATP amine hydrolysis (spontaneous) (EC 3.5.4.18), spontaneous (no gene).
- H2O + ITP → H+ + IDP + Phosphate in the cytosol. Nucleoside-triphosphatase (ITP) (EC 3.6.1.5), encoded by ABJ60156_1.
- H2O + ITP → H+ + IMP + Diphosphate in the cytosol. Nucleoside triphosphate pyrophosphorylase (itp) (EC 3.6.1.8), encoded by ABJ59835_1.
- ATP + CMP ⇌ ADP + CDP in the cytosol. Cytidylate kinase (CMP) (EC 2.7.4.25), encoded by ABJ60280_1.
- CDP + Reduced thioredoxin → DCDP + H2O + Oxidized thioredoxin in the cytosol. Ribonucleoside-diphosphate reductase (CDP) (EC 1.17.4.1), encoded by ABJ59832_1.
- ATP + DCMP ⇌ ADP + DCDP in the cytosol. Cytidylate kinase (dCMP) (EC 2.7.4.25), encoded by ABJ60280_1.
- ATP + DAMP ⇌ ADP + DADP in the cytosol. Deoxyadenylate kinase (EC 2.7.4.3), encoded by ABJ59717_1 or ABJ60297_1.
- ATP + DGMP ⇌ ADP + DGDP in the cytosol. Deoxyguanylate kinase (dGMP:ATP) (EC 2.7.4.8), encoded by ABJ60149_1 or ABJ60988_1.
- ATP + DGDP ⇌ ADP + DGTP in the cytosol. Nucleoside-diphosphate kinase (ATP:dGDP) (EC 2.7.4.6), no gene assigned.
- GTP + H+ + H2O → Ammonium + XTP in the cytosol. GTP amine hydrolysis (spontaneous), spontaneous (no gene).
- H2O + XTP → H+ + Diphosphate + Xanthosine 5'-phosphate in the cytosol. Nucleoside triphosphate pyrophosphorylase (xtp) (EC 3.6.1.66), encoded by ABJ59835_1.
- H2O + Xanthosine 5'-phosphate → Phosphate + Xanthosine in the cytosol. 5'-nucleotidase (XMP) (EC 3.1.3.5), encoded by ABJ60267_1.
- H2O + Xanthosine → D-Ribose + Xanthine in the cytosol. Xanthosine hydrolase (EC 3.2.2.1), encoded by ABJ59955_1.
- 5-Phospho-alpha-D-ribose 1-diphosphate + Xanthine → Diphosphate + Xanthosine 5'-phosphate in the cytosol. Xanthine phosphoribosyltransferase (EC 2.4.2.8), encoded by ABJ59638_1.
- ATP + GDP ⇌ ADP + GTP in the cytosol. Nucleoside-diphosphate kinase (ATP:GDP) (EC 2.7.4.6), no gene assigned.
- ATP + UDP ⇌ ADP + UTP in the cytosol. Nucleoside-diphosphate kinase (ATP:UDP) (EC 2.7.4.6), no gene assigned.
- Reduced thioredoxin + UTP → DUTP + H2O + Oxidized thioredoxin in the cytosol. Ribonucleoside triphosphate reductase  UTP (EC 1.17.4.2), encoded by ABJ59550_1 or ABJ60798_1.
- DUTP + H2O → DUMP + H+ + Diphosphate in the cytosol. DUTP diphosphatase (EC 3.6.1.23), encoded by ABJ59741_1.
- DUMP + H2O → Deoxyuridine + Phosphate in the cytosol. 5'-nucleotidase (dUMP) (EC 3.1.3.89), encoded by ABJ59442_1 or ABJ60267_1.
- ATP + Deoxyuridine → ADP + DUMP + H+ in the cytosol. Deoxyuridine kinase (ATP:Deoxyuridine) (EC 2.7.1.21), encoded by ABJ60618_1.
- DUMP + 5,10-Methylenetetrahydrofolate → 7,8-Dihydrofolate + DTMP in the cytosol. Thymidylate synthase (EC 2.1.1.45), encoded by ABJ60221_1.
- ATP + DTMP ⇌ ADP + DTDP in the cytosol. DTMP kinase (EC 2.7.4.9), encoded by ABJ59777_1.
- ATP + DTDP ⇌ ADP + DTTP in the cytosol. Nucleoside-diphosphate kinase (ATP:dTDP) (EC 2.7.4.6), no gene assigned.
- DTMP + H2O → Phosphate + Thymidine in the cytosol. 5'-nucleotidase (dTMP) (EC 3.1.3.89), encoded by ABJ59442_1 or ABJ60267_1.
- ATP + Thymidine → ADP + DTMP + H+ in the cytosol. Thymidine kinase (ATP:thymidine) (EC 2.7.1.21), encoded by ABJ60618_1.
- Phosphate + Thymidine ⇌ 2-Deoxy-D-ribose 1-phosphate + Thymine in the cytosol. Thymidine phosphorylase (EC 2.4.2.4), no gene assigned.
- Deoxyguanosine + Phosphate ⇌ 2-Deoxy-D-ribose 1-phosphate + Guanine in the cytosol. Purine-nucleoside phosphorylase (Deoxyguanosine) (EC 2.4.2.4), no gene assigned.
- Guanine + 5-Phospho-alpha-D-ribose 1-diphosphate → GMP + Diphosphate in the cytosol. Guanine phosphoribosyltransferase (EC 2.4.2.8), encoded by ABJ59619_1 or ABJ59963_1 or ABJ60218_1.
- ATP + GMP ⇌ ADP + GDP in the cytosol. Guanylate kinase (GMP:ATP) (EC 2.7.4.8), encoded by ABJ60149_1 or ABJ60988_1.
- GMP + H2O → Guanosine + Phosphate in the cytosol. 5'-nucleotidase (GMP) (EC 3.1.3.5), encoded by ABJ60267_1.
- ATP + DUMP ⇌ ADP + DUDP in the cytosol. Uridylate kinase (dUMP) (EC 2.7.4.9), encoded by ABJ59777_1 or ABJ60194_1 or ABJ60280_1.
- ATP + H+ + Nicotinate D-ribonucleotide ⇌ Deamino-NAD+ + Diphosphate in the cytosol. Nicotinate-nucleotide adenylyltransferase (EC 2.7.7.18), encoded by ABJ60765_1.
- CMP + H2O → Cytidine + Phosphate in the cytosol. 5'-nucleotidase (CMP) (EC 3.1.3.91), encoded by ABJ60267_1.
- ATP + Cytidine → ADP + CMP + H+ in the cytosol. ATP:cytidine 5'-phosphotransferase (EC 2.7.1.48), encoded by ABJ59934_1.
- Cytidine + GTP → CMP + GDP + H+ in the cytosol. Cytidine kinase (GTP) (EC 2.7.1.48), encoded by ABJ59934_1.
- DAMP + H2O → Deoxyadenosine + Phosphate in the cytosol. 5'-nucleotidase (dAMP) (EC 3.1.3.89), encoded by ABJ60267_1.
- AMP + H2O → Adenosine + Phosphate in the cytosol. 5'-nucleotidase (AMP) (EC 3.1.3.5), encoded by ABJ60267_1.
- Adenosine + H+ + H2O → Inosine + Ammonium in the cytosol. Adenosine deaminase (EC 3.5.4.4), encoded by ABJ60768_1.
- H2O + Inosine → Hypoxanthine + D-Ribose in the cytosol. Inosine hydrolase (EC 3.2.2.8), encoded by ABJ59955_1.
- Hypoxanthine + 5-Phospho-alpha-D-ribose 1-diphosphate → IMP + Diphosphate in the cytosol. Hypoxanthine phosphoribosyltransferase (Hypoxanthine) (EC 2.4.2.8), encoded by ABJ59870_1 or ABJ59963_1.
- Adenosine + ATP → ADP + AMP + H+ in the cytosol. Adenosine kinase (EC 2.7.1.74), encoded by ABJ61136_1.
- DGMP + H2O → Deoxyguanosine + Phosphate in the cytosol. 5'-nucleotidase (dGMP) (EC 3.1.3.89), encoded by ABJ60267_1.
- GTP + H2O → GDP + H+ + Phosphate in the cytosol. Nucleoside-triphosphatase (GTP) (EC 3.6.5.6), encoded by ABJ60156_1.
- CTP + H2O → CDP + H+ + Phosphate in the cytosol. Nucleoside-triphosphatase (CTP) (EC 3.6.1.5), encoded by ABJ60156_1.
- CTP + H2O → CMP + H+ + Diphosphate in the cytosol. Nucleoside triphosphate pyrophosphorylase (ctp) (EC 3.6.1.8), encoded by ABJ60251_1.
- ADP + Reduced thioredoxin → DADP + H2O + Oxidized thioredoxin in the cytosol. Ribonucleoside-diphosphate reductase (ADP) (EC 1.17.4.1), encoded by ABJ59832_1.
- GDP + Reduced thioredoxin → DGDP + H2O + Oxidized thioredoxin in the cytosol. Ribonucleoside-diphosphate reductase (GDP) (EC 1.17.4.1), encoded by ABJ59832_1.
- Reduced thioredoxin + UDP → DUDP + H2O + Oxidized thioredoxin in the cytosol. Ribonucleoside-diphosphate reductase (UDP) (EC 1.17.4.1), encoded by ABJ59832_1.
- ATP + Reduced thioredoxin → DATP + H2O + Oxidized thioredoxin in the cytosol. Ribonucleoside triphosphate reductase  ATP (EC 1.17.4.2), encoded by ABJ59550_1 or ABJ60798_1.
- GTP + Reduced thioredoxin → DGTP + H2O + Oxidized thioredoxin in the cytosol. Ribonucleoside triphosphate reductase  GTP (EC 1.17.4.2), encoded by ABJ59550_1 or ABJ60798_1.
- CTP + Reduced thioredoxin → DCTP + H2O + Oxidized thioredoxin in the cytosol. Ribonucleoside triphosphate reductase  CTP (EC 1.17.4.2), encoded by ABJ59550_1 or ABJ60798_1.
- DCTP + H2O → DCMP + H+ + Diphosphate in the cytosol. Nucleoside triphosphate pyrophosphorylase (dctp) (EC 3.6.1.65), encoded by ABJ60251_1.
- DCMP + H2O → Deoxycytidine + Phosphate in the cytosol. 5'-nucleotidase (dCMP) (EC 3.1.3.89), encoded by ABJ60267_1.
- 5-Phospho-alpha-D-ribose 1-diphosphate + Uracil → Diphosphate + UMP in the cytosol. Uracil phosphoribosyltransferase (EC 2.4.2.9), encoded by ABJ60464_1 or ABJ60614_1.
- H2O + UMP → Phosphate + Uridine in the cytosol. 5'-nucleotidase (UMP) (EC 3.1.3.5), encoded by ABJ59442_1 or ABJ60267_1.
- ATP + Uridine → ADP + H+ + UMP in the cytosol. Uridine kinase  ATPUridine (EC 2.7.1.48), encoded by ABJ59934_1.
- ATP + UMP ⇌ ADP + UDP in the cytosol. UMP kinase (EC 2.7.4.4), encoded by ABJ60194_1 or ABJ60280_1.
- GTP + Uridine → GDP + H+ + UMP in the cytosol. Uridine kinase (GTP:Uridine) (EC 2.7.1.48), encoded by ABJ59934_1.